Glyoxylate and dicarboxylate metabolism in Cylindrospermopsis raciborskii
Subsystem of Cylindrospermopsis_raciborskii_CS-505_net_KBase_model (jackmeersman/ComputationalBiologyResearch), a genome-scale metabolic model of Cylindrospermopsis raciborskii. It holds 10 reactions and 9 genes.
The model file names no subsystems; reactions are grouped by the subsystem or pathway that their identifiers have in BiGG, VMH, KEGG or MetaCyc, so a group may be only a fragment of its pathway.

reaction | equation | compartment | EC | gene rule | PMID
rxn01280_c0: Glycerate NAD oxidoreductase | NAD + Glycerate ⇌ NADH + H+ + Tartronate semialdehyde | cytosol_0 | 1.1.1.60 | ((kb|g.2127.peg.1122)) or ((kb|g.2127.peg.1122)) | -
rxn01281_c0: Glycerate NADP oxidoreductase | NADP + Glycerate ⇌ NADPH + H+ + Tartronate semialdehyde | cytosol_0 | 1.1.1.60 | ((kb|g.2127.peg.1122)) or ((kb|g.2127.peg.1122)) | -
rxn01135_c0: Oxalate:CoA ligase (AMP-forming) | ATP + CoA + Oxalate ⇌ PPi + AMP + Oxalyl-CoA | cytosol_0 | 6.2.1.8 | kb|g.2127.peg.2007 | -
rxn00908_c0: glycine synthase | NAD + Glycine + Tetrahydrofolate ⇌ NADH + CO2 + NH3 + 5-10-Methylenetetrahydrofolate | cytosol_0 | 1.4.4.2, 1.8.1.4, 2.1.2.10 | kb|g.2127.peg.191 | -
rxn00328_c0: 4 hydroxy 2 oxoglutarate glyoxylate lyase pyruvate forming | 4-Hydroxy-2-oxoglutarate ⇌ Pyruvate + Glyoxalate | cytosol_0 | 4.1.3.16, 4.1.3.42 | ((kb|g.2127.peg.1942) and (kb|g.2127.peg.1942)) or ((kb|g.2127.peg.1942)) | -
rxn00332_c0: 2 oxoglutarate glyoxylate succinaldehydetransferase decarboxylating | CO2 + 2-Hydroxy-3-oxoadipate ⇌ 2-Oxoglutarate + Glyoxalate + H+ | cytosol_0 | 2.2.1.5 | kb|g.2127.peg.1675 | -
rxn12822_c0: L-Glutamate:ferredoxin oxidoreductase (transaminating) | 2 L-Glutamate + 2 Oxidizedferredoxin ⇌ 2-Oxoglutarate + L-Glutamine + 2 H+ + 2 Reducedferredoxin | cytosol_0 | 1.4.7.1 | kb|g.2127.peg.3422 | -
rxn00371_c0: Formate:NAD+ oxidoreductase | NAD + Formate → NADH + CO2 | cytosol_0 | 1.17.1.9, 1.2.1.2 | kb|g.2127.peg.1163 | -
rxn00980_c0: 2-Phosphoglycolate phosphohydrolase | H2O + 2-Phosphoglycolate → Phosphate + Glycolate | cytosol_0 | 3.1.3.18 | kb|g.2127.peg.3718 | -
rxn00333_c0: Glycolate oxygen 2 oxidoreductase | O2 + Glycolate → H2O2 + Glyoxalate | cytosol_0 | 1.1.3.15 | kb|g.2127.peg.3447 | -